One subsystem of AGORA2 Salmonella enterica subsp enterica serovar Enteritidis str 642046 4 7, a genome-scale metabolic model of Salmonella enterica subsp enterica serovar Enteritidis str 642046 4 7, version 2.01: 16 reactions and 26 genes.

- 5-hydroxy-L-tryptophan + H+ -> CO2 + Serotonin in the cytosol. 5-Hydroxy-L-Tryptophan Decarboxy-Lyase (EC 4.1.1.28), encoded by WP_001005548.1 or SEEE4647_RS26850. MetaNetX MNXR95078.
- 5-hydroxykynurenine + H+ -> 5-Hydroxykynurenamine + CO2 in the cytosol. 5-Hydroxykynurenamine Decarboxy-Lyase (EC 4.1.1.28), encoded by SEEE4647_RS26850 or WP_001005548.1. MetaNetX MNXR279.
- 2 Acetyl-CoA <-> Acetoacetyl-CoA + CoA in the cytosol. Acetyl Coenzyme A C-Acetyltransferase (EC 2.3.1.9), encoded by (WP_001248128.1 or WP_000438783.1 or SEEE4647_RS25860 or SEEE4647_RS36750) or (SEEE4647_RS40710 or WP_000665980.1 or SEEE4647_RS36750 or SEEE4647_RS25860). Rhea 21039; KEGG R00238; MetaNetX MNXR95194.
- chorismate + L-glutamine -> anthranilate + L-glutamate + H+ + Pyruvate in the cytosol. anthranilate synthase (EC 4.1.3.27), encoded by 984219.3.3777_1.peg or 984219.3.3778_1.peg or 984219.3.3779_2_5.peg. MetaNetX MNXR32743.
- anthranilate + 5-Phospho-alpha-D-ribose 1-diphosphate -> Diphosphate + N-(5-Phospho-D-ribosyl)anthranilate in the cytosol. anthranilate phosphoribosyltransferase (EC 2.4.2.18), encoded by 984219.3.3779_2_5.peg. MetaNetX MNXR68365.
- N-(5-Phospho-D-ribosyl)anthranilate <-> 1-(2-Carboxyphenylamino)-1-deoxy-D-ribulose 5-phosphate in the cytosol. phosphoribosylanthranilate isomerase (EC 5.3.1.24), encoded by 984219.3.3780_9_6.peg. MetaNetX MNXR4422.
- 1-(2-Carboxyphenylamino)-1-deoxy-D-ribulose 5-phosphate + H+ -> C-(3-Indolyl)-glycerol 3-phosphate + CO2 + H2O in the cytosol. indole-3-glycerol-phosphate synthase (EC 4.1.1.48), encoded by 984219.3.3780_9_6.peg. MetaNetX MNXR3091.
- C-(3-Indolyl)-glycerol 3-phosphate + L-serine -> Glyceraldehyde 3-phosphate + H2O + L-tryptophan in the cytosol. tryptophan synthase (indoleglycerol phosphate) (EC 4.2.1.20), encoded by 984219.3.3781_11.peg or 984219.3.3782_10.peg. MetaNetX MNXR7565.
- C-(3-Indolyl)-glycerol 3-phosphate <-> Glyceraldehyde 3-phosphate + Indole in the cytosol. (1S,2R)-1-C-(indol-3-yl)glycerol 3-phosphate (EC 4.2.1.20), encoded by (SEEE4647_RS41850 and SEEE4647_RS41855) or SEEE4647_RS45100. MetaNetX MNXR9546.
- Indole + L-serine -> H2O + L-tryptophan in the cytosol. tryptophan synthase (indole) (EC 4.2.1.122, 4.2.1.20), encoded by (SEEE4647_RS41850 and SEEE4647_RS41855) or SEEE4647_RS45100.
- H+ + L-tryptophan -> CO2 + Tryptamine in the cytosol. L-Tryptophan Decarboxy-Lyase (EC 4.1.1.28), encoded by SEEE4647_RS26850 or WP_001005548.1. Rhea 30342; KEGG R00685; MetaNetX MNXR101250.
- chorismate + Ammonium -> anthranilate + H2O + H+ + Pyruvate in the cytosol. anthranilate synthase 2 (EC 4.1.3.27), encoded by (unknown gene and SEEE4647_RS41840) or (SEEE4647_RS45120 or WP_000052230.1). MetaNetX MNXR81688.
- 5-(beta-Formylethyl)-4,6-dihydroxypicolinate + H2O + NADP+ <-> 5-(beta-Carboxyethyl)-4,6-dihydroxypicolinate + 2 H+ + NADPH in the cytosol. 5-(2-Formylethyl)-4,6-dihydroxypicolinate: NADP+ Oxidoreductase, encoded by WP_001289141.1 or SEEE4647_RS31535 or WP_000799940.1.
- 5-(beta-Formylethyl)-4,6-dihydroxypicolinate + H2O + NAD+ <-> 5-(beta-Carboxyethyl)-4,6-dihydroxypicolinate + 2 H+ + NADH in the cytosol. 5-(2-Formylethyl)-4,6-dihydroxypicolinate: NAD+ Oxidoreductase, encoded by WP_001289141.1 or SEEE4647_RS31535 or WP_000799940.1.
- 2 3-hydroxyanthranilate + 4 O2 -> Cinnavalininate + 2 Hydrogen peroxide + 4 H+ + 2 superoxide in the cytosol. Catalase (EC 1.11.1.6), encoded by WP_000488349.1 or SEEE4647_RS26790. KEGG R02670.
- cis,cis-2-amino-3-(3-oxoprop-1-enyl)but-2-enedioate + H+ -> 2-aminomuconate 6-semialdehyde(1-) + CO2 in the cytosol. Picolinic Acid Decarboxylase (EC 4.1.1.45), encoded by WP_001265689.1. Rhea 16560; KEGG R04323; MetaNetX MNXR102410.

Subsystem: Tryptophan metabolism